# Alanine, aspartate and glutamate metabolism - Blattabacterium sp. (Nauphoeta cinerea)
KEGG pathway blu00250
Organism: Blattabacterium sp. (Nauphoeta cinerea) (Prokaryotes > Bacteria > Bacteroidota > Blattabacterium)
Projected from a reference pathway through KEGG orthologs, so not all of it need apply to this organism.
Class: Metabolism > Amino acid metabolism

Reactions
* Succinate semialdehyde => Succinate. Succinate semialdehyde + NAD+ + H2O <=> Succinate + NADH + H+ (R00713, EC 1.2.1.16). Catalysed by succinate-semialdehyde dehydrogenase / glutarate-semialdehyde dehydrogenase: K645_581.
* Succinate semialdehyde => Succinate. Succinate semialdehyde + NADP+ + H2O <=> Succinate + NADPH + H+ (R00714, EC 1.2.1.16, 1.2.1.79). Catalysed by succinate-semialdehyde dehydrogenase / glutarate-semialdehyde dehydrogenase: K645_581.
* L-Glutamate <=> Ammonia + 2-Oxoglutarate. L-Glutamate + NAD+ + H2O <=> 2-Oxoglutarate + Ammonia + NADH + H+ (R00243, EC 1.4.1.3). Catalysed by glutamate dehydrogenase (NAD(P)+): K645_606.
* L-Glutamate <=> Ammonia + 2-Oxoglutarate. L-Glutamate + NADP+ + H2O <=> 2-Oxoglutarate + Ammonia + NADPH + H+ (R00248, EC 1.4.1.3). Catalysed by glutamate dehydrogenase (NAD(P)+): K645_606.
* L-Glutamine => Ammonia + L-Glutamate. L-Glutamine + H2O <=> L-Glutamate + Ammonia (R00256, EC 6.3.5.5). Catalysed by carbamoyl-phosphate synthase large subunit: K645_1471; carbamoyl-phosphate synthase small subunit: K645_1466.
* L-Glutamine => Carbamoyl phosphate. 2 ATP + L-Glutamine + HCO3- + H2O <=> 2 ADP + Orthophosphate + L-Glutamate + Carbamoyl phosphate (R00575, EC 6.3.5.5). Catalysed by carbamoyl-phosphate synthase large subunit: K645_1471; carbamoyl-phosphate synthase small subunit: K645_1466.
* L-Glutamine => D-Glucosamine 6-phosphate. L-Glutamine + D-Fructose 6-phosphate <=> L-Glutamate + D-Glucosamine 6-phosphate (R00768, EC 2.6.1.16). Catalysed by glutamine---fructose-6-phosphate transaminase (isomerizing): K645_1366.
* L-Glutamine => 5-Phosphoribosylamine. 5-Phosphoribosylamine + Diphosphate + L-Glutamate <=> L-Glutamine + 5-Phospho-alpha-D-ribose 1-diphosphate + H2O (R01072, EC 2.4.2.14). Catalysed by amidophosphoribosyltransferase: K645_2281.
* L-Aspartate <=> Oxaloacetate. L-Aspartate + 2-Oxoglutarate <=> Oxaloacetate + L-Glutamate (R00355, EC 2.6.1.1). Catalysed by aspartate aminotransferase: K645_1651.
* L-Aspartate => N6-(1,2-Dicarboxyethyl)-AMP. GTP + IMP + L-Aspartate <=> GDP + Orthophosphate + N6-(1,2-Dicarboxyethyl)-AMP (R01135, EC 6.3.4.4). Catalysed by adenylosuccinate synthase: K645_2306.
* N6-(1,2-Dicarboxyethyl)-AMP => Fumarate. N6-(1,2-Dicarboxyethyl)-AMP <=> Fumarate + AMP (R01083, EC 4.3.2.2). Catalysed by adenylosuccinate lyase: K645_2301.
* L-Aspartate => N-(L-Arginino)succinate. ATP + L-Citrulline + L-Aspartate <=> AMP + Diphosphate + N-(L-Arginino)succinate (R01954, EC 6.3.4.5). Catalysed by argininosuccinate synthase: K645_1451.
* N-(L-Arginino)succinate => Fumarate. N-(L-Arginino)succinate <=> Fumarate + L-Arginine (R01086, EC 4.3.2.1). Catalysed by argininosuccinate lyase: K645_1686.
